# Metabolic pathways - Pogoniulus pusillus (red-fronted tinkerbird) (part 8 of 12)
KEGG pathway ppus01100
Organism: Pogoniulus pusillus (red-fronted tinkerbird) (Eukaryotes > Animals > Birds > other Telluraves)
Genes are placed on KEGG's reference pathway by orthology. The organism may not use every step.
Only part of this genome's gene assignments is listed here.

[Further reactions]
* Xanthosine 5'-phosphate <=> Xanthosine. Xanthosine 5'-phosphate + H2O <=> Xanthosine + Orthophosphate (R02719, EC 3.1.3.5). Catalysed by 5'-nucleotidase: NT5C2, NT5C1B, NT5C, NT5M, 135185940, NT5C1A, 135192359; 5'-nucleotidase: NT5E.
* Xanthosine <=> Xanthine. Xanthosine + Orthophosphate <=> Xanthine + alpha-D-Ribose 1-phosphate (R02297, EC 2.4.2.1). Catalysed by purine-nucleoside phosphorylase: PNP.
* 1,7-Dimethylxanthine <=> 1,7-Dimethyluric acid. 1,7-Dimethylxanthine + Oxygen + H2O <=> 1,7-Dimethyluric acid + Hydrogen peroxide (R07977, EC 1.17.3.2). Catalysed by xanthine dehydrogenase/oxidase: XDH.
* dGTP <=> dGMP. dGTP + H2O <=> dGMP + Diphosphate (R01855, EC 3.6.1.-). Catalysed by XTP/dITP diphosphohydrolase: ITPA (135177376).
* Deoxyguanosine <=> dGMP. ATP + Deoxyguanosine <=> ADP + dGMP (R01967, EC 2.7.1.113). Catalysed by deoxycitidine/deoxyadenosine/deoxyguanosine kinase: DCK (135178968), 135185393; deoxyguanosine kinase: DGUOK (135192525).
* Deoxyguanosine <=> dGMP. dGMP + H2O <=> Deoxyguanosine + Orthophosphate (R01968, EC 3.1.3.5, 3.1.3.89). Catalysed by 5'-nucleotidase: NT5C2, NT5C1B, NT5C, NT5M, 135185940, NT5C1A, 135192359; 5'-deoxynucleotidase: HDDC2 (135189559); 5'-nucleotidase: NT5E.
* Deoxyguanosine <=> Guanine. Deoxyguanosine + Orthophosphate <=> Guanine + 2-Deoxy-D-ribose 1-phosphate (R01969, EC 2.4.2.1). Catalysed by purine-nucleoside phosphorylase: PNP.
* Dihydrofolate <=> Folate. Dihydrofolate + NAD+ <=> Folate + NADH + H+ (R02235, EC 1.5.1.3). Catalysed by dihydrofolate reductase: DHFR.
* Folate <=> Tetrahydrofolate. Tetrahydrofolate + 2 NAD+ <=> Folate + 2 NADH + 2 H+ (R00937, EC 1.5.1.3). Catalysed by dihydrofolate reductase: DHFR.
* Tetrahydrofolate <=> 10-Formyltetrahydrofolate. 10-Formyltetrahydrofolate + NADP+ + H2O <=> Tetrahydrofolate + CO2 + NADPH + H+ (R00941, EC 1.5.1.6). Catalysed by formyltetrahydrofolate dehydrogenase: ALDH1L2 (135181915).
* 5,10-Methylenetetrahydrofolate <=> 5-Methyltetrahydrofolate. 5-Methyltetrahydrofolate + NADP+ <=> 5,10-Methylenetetrahydrofolate + NADPH + H+ (R01224, EC 1.5.1.53). Catalysed by methylenetetrahydrofolate reductase (NADPH): MTHFR (135190648).
* Tetrahydrofolate <=> Folinic acid. Folinic acid + L-Glutamate <=> Tetrahydrofolate + N-Formyl-L-glutamate (R03189, EC 2.1.2.5). Catalysed by glutamate formiminotransferase / formiminotetrahydrofolate cyclodeaminase: FTCD.
* Folinic acid <=> 5,10-Methenyltetrahydrofolate. ATP + Folinic acid + H+ <=> ADP + Orthophosphate + 5,10-Methenyltetrahydrofolate (R02301, EC 6.3.3.2). Catalysed by 5-formyltetrahydrofolate cyclo-ligase: MTHFS (135183194).
* 5,10-Methenyltetrahydrofolate <=> 5-Formiminotetrahydrofolate. 5-Formiminotetrahydrofolate + H+ <=> 5,10-Methenyltetrahydrofolate + Ammonia (R02302, EC 4.3.1.4). Catalysed by glutamate formiminotransferase / formiminotetrahydrofolate cyclodeaminase: FTCD.
* Tetrahydrofolate <=> 10-Formyltetrahydrofolate. L-Methionyl-tRNA + 10-Formyltetrahydrofolate <=> Tetrahydrofolate + N-Formylmethionyl-tRNA (R03940, EC 2.1.2.9). Catalysed by methionyl-tRNA formyltransferase: MTFMT (135182717).
* Tetrahydrofolate <=> 5,10-Methenyltetrahydrofolate. 5'-Phosphoribosylglycinamide + 5,10-Methenyltetrahydrofolate + H2O <=> 5'-Phosphoribosyl-N-formylglycinamide + Tetrahydrofolate (R04326, EC 2.1.2.2). Catalysed by phosphoribosylamine--glycine ligase / phosphoribosylglycinamide formyltransferase / phosphoribosylformylglycinamidine cyclo-ligase: 135180051, GART.
* Folate <=> Tetrahydrofolate. Tetrahydrofolate + 2 NADP+ <=> Folate + 2 NADPH + 2 H+ (R00940, EC 1.5.1.3). Catalysed by dihydrofolate reductase: DHFR.
* Dihydrofolate <=> Folate. Dihydrofolate + NADP+ <=> Folate + NADPH + H+ (R02236, EC 1.5.1.3). Catalysed by dihydrofolate reductase: DHFR.
* Thiosulfate <=> Sulfite. Thiosulfate + Cyanide ion <=> Sulfite + Thiocyanate (R01931, EC 2.8.1.1). Catalysed by thiosulfate/3-mercaptopyruvate sulfurtransferase: MPST, 135181873.
* AMP <=> Adenosine. ATP + Adenosine <=> ADP + AMP (R00185, EC 2.7.1.20). Catalysed by adenosine kinase: ADK (135176393).
* Adenosine <=> Adenine. Adenosine + Orthophosphate <=> Adenine + alpha-D-Ribose 1-phosphate (R01561, EC 2.4.2.1). Catalysed by purine-nucleoside phosphorylase: PNP; purine-nucleoside/S-methyl-5'-thioadenosine phosphorylase / adenosine deaminase: LACC1.
* AMP <=> Adenine. AMP + Diphosphate <=> Adenine + 5-Phospho-alpha-D-ribose 1-diphosphate (R00190, EC 2.4.2.7). Catalysed by adenine phosphoribosyltransferase: APRT (135184401).
* P1,P4-Bis(5'-adenosyl)tetraphosphate <=> ATP. P1,P4-Bis(5'-adenosyl)tetraphosphate + H2O <=> ATP + AMP (R00184, EC 3.6.1.17). Catalysed by bis(5'-nucleosidyl)-tetraphosphatase: NUDT2 (135193135).
* ATP <=> AMP. ATP + H2O <=> AMP + Diphosphate (R00087, EC 3.6.1.9). Catalysed by ectonucleotide pyrophosphatase/phosphodiesterase family member 1/3: ENPP1, ENPP3.
* ATP <=> 3',5'-Cyclic AMP. ATP <=> 3',5'-Cyclic AMP + Diphosphate (R00089, EC 4.6.1.1). Catalysed by adenylate cyclase 1: ADCY1; adenylate cyclase 2: ADCY2; adenylate cyclase 3: ADCY3; adenylate cyclase 5: ADCY5; adenylate cyclase 7: ADCY7; adenylate cyclase 8: ADCY8; adenylate cyclase 9: ADCY9.
* 3',5'-Cyclic AMP <=> AMP. 3',5'-Cyclic AMP + H2O <=> AMP (R00191, EC 3.1.4.17, 3.1.4.53). Catalysed by cAMP-specific phosphodiesterase 4: PDE4D (135173559), PDE4B (135177455), PDE4C (135192287); cGMP-inhibited 3',5'-cyclic phosphodiesterase B: PDE3B; dual 3',5'-cyclic-AMP and -GMP phosphodiesterase 11: PDE11A; calcium/calmodulin-dependent 3',5'-cyclic nucleotide phosphodiesterase: PDE1B, PDE1A, PDE1C; cGMP-dependent 3',5'-cyclic phosphodiesterase: PDE2A; high affinity cAMP-specific 3',5'-cyclic phosphodiesterase 7: PDE7B (135189209), PDE7A (135189858); high affinity cAMP-specific and IBMX-insensitive 3',5'-cyclic phosphodiesterase 8: PDE8B (135173605), PDE8A (135183005); cAMP and cAMP-inhibited cGMP 3',5'-cyclic phosphodiesterase 10: PDE10A; cGMP-inhibited 3',5'-cyclic phosphodiesterase A: PDE3A.
* dATP <=> dADP. dATP + Pyruvate <=> dADP + Phosphoenolpyruvate (R01138, EC 2.7.1.40). Catalysed by pyruvate kinase: PKM.
* dADP <=> dAMP. ATP + dAMP <=> ADP + dADP (R01547, EC 2.7.4.3). Catalysed by adenylate kinase: AK7, AK4, AK5, AK1, AK8, AK2; adenylate kinase: AK6; adenylate/nucleoside-diphosphate kinase: AK9.
* dAMP <=> Deoxyadenosine. dAMP + H2O <=> Deoxyadenosine + Orthophosphate (R02088, EC 3.1.3.5, 3.1.3.89). Catalysed by 5'-nucleotidase: NT5C2, NT5C1B, NT5C, NT5M, 135185940, NT5C1A, 135192359; 5'-deoxynucleotidase: HDDC2; 5'-nucleotidase: NT5E.
* Deoxyadenosine <=> Deoxyinosine. Deoxyadenosine + H2O <=> Deoxyinosine + Ammonia (R02556, EC 3.5.4.4). Catalysed by adenosine deaminase: ADA; adenosine deaminase CECR1: ADA2.
* Deoxyadenosine <=> Adenine. Deoxyadenosine + Orthophosphate <=> Adenine + 2-Deoxy-D-ribose 1-phosphate (R02557, EC 2.4.2.1). Catalysed by purine-nucleoside phosphorylase: PNP.
* dAMP <=> Deoxyadenosine. ATP + Deoxyadenosine <=> ADP + dAMP (R02089, EC 2.7.1.76). Catalysed by deoxycitidine/deoxyadenosine/deoxyguanosine kinase: DCK, 135185393.
* Hydrogen sulfide <=> S-Sulfanylglutathione. Hydrogen sulfide + Glutathione + Quinone <=> S-Sulfanylglutathione + Hydroquinone (R11929, EC 1.8.5.8). Catalysed by eukaryotic sulfide quinone oxidoreductase: SQOR (135182992).
* Cob(I)yrinate a,c diamide <=> Adenosyl cobyrinate a,c diamide. Cob(I)yrinate a,c diamide + ATP <=> Adenosyl cobyrinate a,c diamide + Triphosphate (R05220, EC 2.5.1.17). Catalysed by cob(I)alamin adenosyltransferase: MMAB.
* 1-(5'-Phosphoribosyl)-5-amino-4-imidazolecarboxamide <=> 5-Amino-4-imidazolecarboxyamide. 1-(5'-Phosphoribosyl)-5-amino-4-imidazolecarboxamide + Diphosphate <=> 5-Amino-4-imidazolecarboxyamide + 5-Phospho-alpha-D-ribose 1-diphosphate (R04378, EC 2.4.2.7). Catalysed by adenine phosphoribosyltransferase: APRT.
* Hypoxanthine <=> Deoxyinosine. Deoxyinosine + Orthophosphate <=> Hypoxanthine + 2-Deoxy-D-ribose 1-phosphate (R02748, EC 2.4.2.1). Catalysed by purine-nucleoside phosphorylase: PNP.
* IMP <=> Hypoxanthine. IMP + Diphosphate <=> Hypoxanthine + 5-Phospho-alpha-D-ribose 1-diphosphate (R01132, EC 2.4.2.8). Catalysed by hypoxanthine phosphoribosyltransferase: HPRT1, 135184318.
* IMP <=> GMP. IMP + Ammonia + NADP+ <=> GMP + NADPH + H+ (R01134, EC 1.7.1.7). Catalysed by GMP reductase: GMPR (135184838).
* Dimethylallyl diphosphate <=> tRNA containing 6-isopentenyladenosine. Dimethylallyl diphosphate + tRNA adenine <=> Diphosphate + tRNA containing 6-isopentenyladenosine (R01122, EC 2.5.1.75). Catalysed by tRNA dimethylallyltransferase: TRIT1 (135190801).
* 3-Methyl-2-oxobutanoic acid <=> [Dihydrolipoyllysine-residue (2-methylpropanoyl)transferase] S-(2-methylpropanoyl)dihydrolipoyllysine. 3-Methyl-2-oxobutanoic acid + Enzyme N6-(lipoyl)lysine <=> [Dihydrolipoyllysine-residue (2-methylpropanoyl)transferase] S-(2-methylpropanoyl)dihydrolipoyllysine + CO2 (R01701, EC 1.2.4.4). Catalysed by 2-oxoisovalerate dehydrogenase E1 component subunit beta: BCKDHB.
* 2-Oxobutanoate <=> 2-(alpha-Hydroxypropyl)thiamine diphosphate. 2-Oxobutanoate + Thiamin diphosphate <=> 2-(alpha-Hydroxypropyl)thiamine diphosphate + CO2 (R10996, EC 1.2.4.4). Catalysed by 2-oxoisovalerate dehydrogenase E1 component subunit beta: BCKDHB.
* 2-(alpha-Hydroxypropyl)thiamine diphosphate <=> Enzyme N6-(S-propyldihydrolipoyl)lysine. 2-(alpha-Hydroxypropyl)thiamine diphosphate + Enzyme N6-(lipoyl)lysine <=> Enzyme N6-(S-propyldihydrolipoyl)lysine + Thiamin diphosphate (R10997, EC 1.2.4.4). Catalysed by 2-oxoisovalerate dehydrogenase E1 component subunit beta: BCKDHB.
* (S)-3-Methyl-2-oxopentanoic acid <=> [Dihydrolipoyllysine-residue (2-methylpropanoyl)transferase] S-(2-methylbutanoyl)dihydrolipoyllysine. (S)-3-Methyl-2-oxopentanoic acid + Enzyme N6-(lipoyl)lysine <=> [Dihydrolipoyllysine-residue (2-methylpropanoyl)transferase] S-(2-methylbutanoyl)dihydrolipoyllysine + CO2 (R04225, EC 1.2.4.4). Catalysed by 2-oxoisovalerate dehydrogenase E1 component subunit beta: BCKDHB.
* (S)-2-Methylbutanoyl-CoA <=> [Dihydrolipoyllysine-residue (2-methylpropanoyl)transferase] S-(2-methylbutanoyl)dihydrolipoyllysine. (S)-2-Methylbutanoyl-CoA + Enzyme N6-(dihydrolipoyl)lysine <=> CoA + [Dihydrolipoyllysine-residue (2-methylpropanoyl)transferase] S-(2-methylbutanoyl)dihydrolipoyllysine (R03174, EC 2.3.1.168). Catalysed by 2-oxoisovalerate dehydrogenase E2 component (dihydrolipoyl transacylase): DBT.
* D-Fructose <=> D-Fructose 6-phosphate. ATP + D-Fructose <=> ADP + D-Fructose 6-phosphate (R00760, EC 2.7.1.1). Catalysed by hexokinase: HK1.
* D-Fructose <=> D-Fructose 1-phosphate. ATP + D-Fructose <=> ADP + D-Fructose 1-phosphate (R00866, EC 2.7.1.3). Catalysed by ketohexokinase: KHK (135176984).
* D-Fructose 1-phosphate <=> Glycerone phosphate. D-Fructose 1-phosphate <=> Glycerone phosphate + D-Glyceraldehyde (R02568, EC 4.1.2.13). Catalysed by fructose-bisphosphate aldolase, class I: 135174015, ALDOC, ALDOB.
* alpha-D-Glucose <=> beta-D-Glucose (R01602, EC 5.1.3.3). Catalysed by aldose 1-epimerase: GALM.
* beta-D-Glucose <=> beta-D-Glucose 6-phosphate. ATP + beta-D-Glucose <=> ADP + beta-D-Glucose 6-phosphate (R01600, EC 2.7.1.1, 2.7.1.2). Catalysed by hexokinase: HK1; glucokinase: GCK.
* beta-D-Glucose <=> beta-D-Glucose 6-phosphate. beta-D-Glucose + ADP <=> beta-D-Glucose 6-phosphate + AMP (R09086, EC 2.7.1.147). Catalysed by ADP-dependent glucokinase: ADPGK.
* alpha-D-Glucose 6-phosphate <=> alpha-D-Glucose. alpha-D-Glucose 6-phosphate + H2O <=> alpha-D-Glucose + Orthophosphate (R01788, EC 3.1.3.9). Catalysed by glucose-6-phosphatase: G6PC2 (135186106), G6PC1 (135191630), G6PC3 (135191938).
* (Man)1 (Ser/Thr)1 <=> (GlcNAc)1 (Man)1 (Ser/Thr)1. UDP-N-acetyl-D-glucosamine + G13027 <=> UDP + G13026 (R07619, EC 2.4.1.-). Catalysed by beta-1,2-N-acetylglucosaminyltransferase: POMGNT1 (135177529).
* (GlcNAc)1 (Man)1 (Ser/Thr)1 <=> (GlcNAc)2 (Man)1 (Ser/Thr)1. UDP-N-acetyl-D-glucosamine + G13026 <=> UDP + G13028 (R07621, EC 2.4.1.-). Catalysed by mannosyl alpha-1,6-glycoprotein beta-1,6-N-acetyl-glucosaminyltransferase, isozyme B: MGAT5B.
* CTP <=> CMP. CTP + H2O <=> CMP + Diphosphate (R00515, EC 3.6.1.9, 3.6.1.-). Catalysed by ectonucleotide pyrophosphatase/phosphodiesterase family member 1/3: ENPP1, ENPP3; putative bifunctional nucleoside triphosphate pyrophosphatase / methyltransferase: ASMTL (135175397).
* CMP <=> Cytidine. CMP + H2O <=> Cytidine + Orthophosphate (R00511, EC 3.1.3.5). Catalysed by 5'-nucleotidase: NT5C2, NT5C1B, NT5C, NT5M, 135185940, NT5C1A, 135192359; 5'-nucleotidase: NT5E.
* Cytidine <=> Uridine. Cytidine + H2O <=> Uridine + Ammonia (R01878, EC 3.5.4.5). Catalysed by cytidine deaminase: CDA (135190452).
* Malonate <=> Malonyl-CoA. ATP + Malonate + CoA <=> AMP + Diphosphate + Malonyl-CoA (R12300, EC 6.2.1.76, 6.2.1.-). Catalysed by malonyl-CoA/methylmalonyl-CoA synthetase: ACSF3.
* Uracil <=> Pseudouridine 5'-phosphate. Uracil + D-Ribose 5-phosphate <=> Pseudouridine 5'-phosphate + H2O (R01055, EC 4.2.1.70). Catalysed by pseudouridylate synthase / pseudouridine kinase: 135181955.
* CMP <=> Cytidine. ATP + Cytidine <=> ADP + CMP (R00513, EC 2.7.1.48). Catalysed by uridine kinase: 135176965, UCK2 (135177767), UCKL1 (135188229), UCK1 (135190279).
* CMP <=> Cytidine. UTP + Cytidine <=> UDP + CMP (R00516). Catalysed by uridine kinase: 135176965, UCK2, UCKL1, UCK1.
* CMP <=> Cytidine. GTP + Cytidine <=> GDP + CMP (R00517, EC 2.7.1.48). Catalysed by uridine kinase: 135176965, UCK2, UCKL1, UCK1.
* CMP <=> Cytidine. dATP + Cytidine <=> dADP + CMP (R01548). Catalysed by uridine kinase: 135176965, UCK2, UCKL1, UCK1.
* CMP <=> Cytidine. dGTP + Cytidine <=> dGDP + CMP (R02091). Catalysed by uridine kinase: 135176965, UCK2, UCKL1, UCK1.
* CMP <=> Cytidine. dCTP + Cytidine <=> dCDP + CMP (R02371). Catalysed by uridine kinase: 135176965, UCK2, UCKL1, UCK1.
* CMP <=> Cytidine. dUTP + Cytidine <=> dUDP + CMP (R02372). Catalysed by uridine kinase: 135176965, UCK2, UCKL1, UCK1.
* CDP <=> CMP. ATP + CMP <=> ADP + CDP (R00512, EC 2.7.4.14). Catalysed by UMP-CMP kinase: CMPK1.
* dUDP <=> dUMP. ATP + dUMP <=> ADP + dUDP (R02098, EC 2.7.4.9). Catalysed by dTMP kinase: DTYMK.
* dUMP <=> dCMP. dCMP + H2O <=> dUMP + Ammonia (R01663, EC 3.5.4.12). Catalysed by dCMP deaminase: DCTD (135178233).
* L-Lysine + Biotin <=> Biocytin. Biocytin + H2O <=> Biotin + L-Lysine (R01077, EC 3.5.1.12). Catalysed by biotinidase: BTD (135187988).
* D-Proline <=> 1-Pyrroline-2-carboxylate. D-Proline + Oxygen <=> 1-Pyrroline-2-carboxylate + Hydrogen peroxide (R02894, EC 1.4.3.3). Catalysed by D-amino-acid oxidase: DAO.
* Cadaverine <=> 5-Aminopentanal. Cadaverine + H2O + Oxygen <=> 5-Aminopentanal + Ammonia + Hydrogen peroxide (R06740, EC 1.4.3.21). Catalysed by primary-amine oxidase: 135191620, AOC3 (135191621).
* (S)-2,3,4,5-Tetrahydropyridine-2-carboxylate <=> L-Pipecolate. L-Pipecolate + Oxygen <=> (S)-2,3,4,5-Tetrahydropyridine-2-carboxylate + Hydrogen peroxide (R02204, EC 1.5.3.7). Catalysed by sarcosine oxidase / L-pipecolate oxidase: PIPOX.
* L-Serine <=> D-Serine (R00589, EC 5.1.1.18). Catalysed by serine racemase: SRR (135187545).
* D-Serine <=> Pyruvate. D-Serine <=> Pyruvate + Ammonia (R00221, EC 4.3.1.18). Catalysed by D-serine ammonia-lyase: 135185809.
* L-Serine <=> Dehydroalanine. L-Serine <=> Dehydroalanine + H2O (R00590, EC 4.3.1.17). Catalysed by L-serine/L-threonine ammonia-lyase: SDSL.
* L-Serine <=> 5,10-Methylenetetrahydromethanopterin. L-Serine + 5,6,7,8-Tetrahydromethanopterin <=> 5,10-Methylenetetrahydromethanopterin + Glycine + H2O (R09099, EC 2.1.2.1). Catalysed by glycine hydroxymethyltransferase: SHMT2, SHMT1.
* Chitobiose <=> N-Acetyl-D-glucosamine. Chitobiose + H2O <=> 2 N-Acetyl-D-glucosamine (R00022, EC 3.2.1.52). Catalysed by hexosaminidase: HEXB, HEXA.
* Uroporphyrinogen I <=> Coproporphyrinogen I. Uroporphyrinogen I <=> Coproporphyrinogen I + 4 CO2 (R04972, EC 4.1.1.37). Catalysed by uroporphyrinogen decarboxylase: UROD.
* Heme <=> Biliverdin. Heme + 3 [Reduced NADPH---hemoprotein reductase] + 3 Oxygen <=> Biliverdin + CO + Fe2+ + 3 [Oxidized NADPH---hemoprotein reductase] + 3 H2O (R00311, EC 1.14.14.18). Catalysed by heme oxygenase 1: HMOX1 (135181887).
* Heme <=> Cytochrome c. Cytochrome c <=> Apocytochrome c + Heme (R02480, EC 4.4.1.17). Catalysed by cytochrome c heme-lyase: 135177391.
* Heme <=> Heme O. Heme + H2O + trans,trans-Farnesyl diphosphate <=> Heme O + Diphosphate (R07411, EC 2.5.1.141). Catalysed by heme o synthase: 135179371.
* Heme O <=> Heme A. Heme O + H2O + 2 Acceptor <=> Heme A + 2 Reduced acceptor (R07412, EC 1.17.99.9). Catalysed by heme a synthase: COX15 (135176039).
* L-Proline <=> Hydroxyproline. L-Proline + 2-Oxoglutarate + Oxygen <=> Hydroxyproline + Succinate + CO2 (R01252, EC 1.14.11.2). Catalysed by prolyl 4-hydroxylase: P4HA3 (135175834), P4HA1 (135176197), P4HA2 (135185119).
* Hydroxyproline <=> L-1-Pyrroline-3-hydroxy-5-carboxylate. Hydroxyproline + NAD+ <=> L-1-Pyrroline-3-hydroxy-5-carboxylate + NADH + H+ (R03291, EC 1.5.1.2). Catalysed by pyrroline-5-carboxylate reductase: PYCR1, PYCR3.
* Hydroxyproline <=> L-1-Pyrroline-3-hydroxy-5-carboxylate. Hydroxyproline + NADP+ <=> L-1-Pyrroline-3-hydroxy-5-carboxylate + NADPH + H+ (R03293, EC 1.5.1.2). Catalysed by pyrroline-5-carboxylate reductase: PYCR1, PYCR3.
* alpha-D-Ribose 1-phosphate <=> D-Ribose 5-phosphate (R01057, EC 5.4.2.2, 5.4.2.7). Catalysed by phosphoglucomutase: PGM1; phosphoglucomutase / phosphopentomutase: PGM2.
* UMP <=> UTP. UTP + H2O <=> UMP + Diphosphate (R00662, EC 3.6.1.9, 3.6.1.-). Catalysed by ectonucleotide pyrophosphatase/phosphodiesterase family member 1/3: ENPP1, ENPP3; putative bifunctional nucleoside triphosphate pyrophosphatase / methyltransferase: ASMTL.
* UMP <=> Uridine. UMP + H2O <=> Uridine + Orthophosphate (R00963, EC 3.1.3.5). Catalysed by 5'-nucleotidase: NT5C2, NT5C1B, NT5C, NT5M, 135185940, NT5C1A, 135192359; 5'-nucleotidase: NT5E.
* UMP <=> Uridine. UTP + Uridine <=> UDP + UMP (R00967). Catalysed by uridine kinase: 135176965, UCK2, UCKL1, UCK1.
* UMP <=> Uridine. GTP + Uridine <=> GDP + UMP (R00968, EC 2.7.1.48). Catalysed by uridine kinase: 135176965, UCK2, UCKL1, UCK1.
* UMP <=> Uridine. ITP + Uridine <=> IDP + UMP (R00970). Catalysed by uridine kinase: 135176965, UCK2, UCKL1, UCK1.
* UMP <=> Uridine. dGTP + Uridine <=> dGDP + UMP (R01880). Catalysed by uridine kinase: 135176965, UCK2, UCKL1, UCK1.
* UMP <=> Uridine. dTTP + Uridine <=> dTDP + UMP (R02097). Catalysed by uridine kinase: 135176965, UCK2, UCKL1, UCK1.
* UMP <=> Uridine. dCTP + Uridine <=> dCDP + UMP (R02327). Catalysed by uridine kinase: 135176965, UCK2, UCKL1, UCK1.
* UMP <=> Uridine. dUTP + Uridine <=> dUDP + UMP (R02332). Catalysed by uridine kinase: 135176965, UCK2, UCKL1, UCK1.
* Riboflavin <=> FMN. FMN + H2O <=> Riboflavin + Orthophosphate (R00548, EC 3.1.3.2). Catalysed by lysosomal acid phosphatase: ACP2 (135176209).
* FAD <=> FMN. FAD + H2O <=> AMP + FMN (R00160, EC 3.6.1.9). Catalysed by ectonucleotide pyrophosphatase/phosphodiesterase family member 1/3: ENPP1, ENPP3.
* Thiamin diphosphate <=> Thiamin monophosphate. Thiamin diphosphate + H2O <=> Thiamin monophosphate + Orthophosphate (R00615, EC 3.6.1.15). Catalysed by nucleoside-triphosphatase: NTPCR.
* Thiamin diphosphate <=> Thiamin triphosphate. Thiamin diphosphate + ADP <=> Thiamin triphosphate + AMP (R11319, EC 2.7.4.3). Catalysed by adenylate kinase: AK7, AK4, AK5, AK1, AK8, AK2.
* 1-Phosphatidyl-D-myo-inositol <=> Inositol 1-phosphate. 1-Phosphatidyl-D-myo-inositol + H2O <=> Inositol 1-phosphate + 1,2-Diacyl-sn-glycerol (R03332, EC 3.1.4.11, 4.6.1.13). Catalysed by phosphatidylinositol phospholipase C, gamma-1: 135181327, PLCG1; 1-phosphatidylinositol phosphodiesterase: 135177846; phosphatidylinositol phospholipase C, delta: PLCD1, PLCD4, PLCD3; phosphatidylinositol phospholipase C, beta: PLCB1, PLCB4, PLCB2; phosphatidylinositol phospholipase C, gamma-2: PLCG2; phosphatidylinositol phospholipase C, epsilon: PLCE1; phosphatidylinositol phospholipase C, zeta: PLCZ1; phosphatidylinositol phospholipase C, eta: PLCH1, PLCH2.
* Inositol 1-phosphate <=> myo-Inositol. Inositol 1-phosphate + H2O <=> myo-Inositol + Orthophosphate (R01185, EC 3.1.3.25). Catalysed by myo-inositol-1(or 4)-monophosphatase: IMPA2, IMPA1.
* 1-Phosphatidyl-D-myo-inositol <=> 1-Phosphatidyl-1D-myo-inositol 3-phosphate. ATP + 1-Phosphatidyl-D-myo-inositol <=> ADP + 1-Phosphatidyl-1D-myo-inositol 3-phosphate (R03362, EC 2.7.1.137, 2.7.1.154). Catalysed by phosphatidylinositol 3-kinase: PIK3C3 (135193049); phosphatidylinositol-4-phosphate 3-kinase: PIK3C2G (135181987), PIK3C2A (135186158), PIK3C2B (135191309).
* 1-Phosphatidyl-D-myo-inositol <=> 1-Phosphatidyl-1D-myo-inositol 3-phosphate. 1-Phosphatidyl-1D-myo-inositol 3-phosphate + H2O <=> 1-Phosphatidyl-D-myo-inositol + Orthophosphate (R03363, EC 3.1.3.64, 3.1.3.67). Catalysed by myotubularin: MTM1 (135184075); phosphatidylinositol-3,4,5-trisphosphate 3-phosphatase and dual-specificity protein phosphatase PTEN: PTEN (135176415).
* 1-Phosphatidyl-D-myo-inositol <=> 1-Phosphatidyl-1D-myo-inositol 4-phosphate. 1-Phosphatidyl-1D-myo-inositol 4-phosphate + H2O <=> 1-Phosphatidyl-D-myo-inositol + Orthophosphate (R11680, EC 3.1.3.-). Catalysed by phosphatidylinositol 4-phosphatase: SACM1L (135189370); phosphatidylinositol 4-phosphatase: INPP5F (135175877).
* 1-Phosphatidyl-1D-myo-inositol 4-phosphate <=> 1-Phosphatidyl-D-myo-inositol 4,5-bisphosphate. 1-Phosphatidyl-D-myo-inositol 4,5-bisphosphate + H2O <=> 1-Phosphatidyl-1D-myo-inositol 4-phosphate + Orthophosphate (R04404, EC 3.1.3.36). Catalysed by inositol polyphosphate 5-phosphatase INPP5B/F: OCRL (135183915), INPP5B (135190720); inositol polyphosphate 5-phosphatase INPP5E: INPP5E (135190015); synaptojanin: SYNJ1 (135180145), SYNJ2 (135189187).
* 1-Phosphatidyl-1D-myo-inositol 4-phosphate <=> 1-Phosphatidyl-1D-myo-inositol 3,4-bisphosphate. ATP + 1-Phosphatidyl-1D-myo-inositol 4-phosphate <=> ADP + 1-Phosphatidyl-1D-myo-inositol 3,4-bisphosphate (R05795, EC 2.7.1.154). Catalysed by phosphatidylinositol-4-phosphate 3-kinase: PIK3C2G, PIK3C2A, PIK3C2B.
* 1-Phosphatidyl-1D-myo-inositol 3,4-bisphosphate <=> 1-Phosphatidyl-1D-myo-inositol 3-phosphate. 1-Phosphatidyl-1D-myo-inositol 3,4-bisphosphate + H2O <=> 1-Phosphatidyl-1D-myo-inositol 3-phosphate + Orthophosphate (R07299, EC 3.1.3.66). Catalysed by inositol polyphosphate-4-phosphatase: INPP4A, INPP4B.
* (GlcN)1 (Ino-P)1 <=> 6-(alpha-D-glucosaminyl)-1D-myo-inositol. G00144 + H2O <=> 6-(alpha-D-glucosaminyl)-1D-myo-inositol + Phosphatidate (R06623, EC 3.1.4.50). Catalysed by glycosylphosphatidylinositol phospholipase D: GPLD1 (135184882).
* (GlcN)1 (Ino(acyl)-P)1 (Man)4 (EtN)1 (P)1 <=> (GlcN)1 (Ino(acyl)-P)1 (Man)4 (EtN)2 (P)2. Phosphatidylethanolamine + G00140 <=> 1,2-Diacyl-sn-glycerol + G00141 (R05923, EC 2.7.-.-). Catalysed by GPI ethanolamine phosphate transferase 2/3 subunit F: PIGF; GPI ethanolamine phosphate transferase 3 subunit O: PIGO.
* (GlcN)1 (Ino(acyl)-P)1 (Man)4 (EtN)2 (P)2 <=> (GlcN)1 (Ino(acyl)-P)1 (Man)4 (EtN)3 (P)3. Phosphatidylethanolamine + G00141 <=> 1,2-Diacyl-sn-glycerol + G00151 (R05924, EC 2.7.-.-). Catalysed by GPI ethanolamine phosphate transferase 2/3 subunit F: PIGF; ethanolamine phosphate transferase 2 subunit G: PIGG.
* 2-Polyprenyl-6-methoxyphenol <=> 2-Polyprenyl-6-methoxy-1,4-benzoquinone. 2-Polyprenyl-6-methoxyphenol + Oxygen <=> 2-Polyprenyl-6-methoxy-1,4-benzoquinone + H2O (R08773, EC 1.14.13.-). Catalysed by 4-hydroxy-3-polyprenylbenzoate 5-hydroxylase / 2-methoxy-6-polyprenylphenol 4-hydroxylase: COQ6.
* 2-Polyprenyl-6-methoxy-1,4-benzoquinone <=> 2-Polyprenyl-3-methyl-6-methoxy-1,4-benzoquinone. 2-Polyprenyl-6-methoxy-1,4-benzoquinone + S-Adenosyl-L-methionine <=> 2-Polyprenyl-3-methyl-6-methoxy-1,4-benzoquinone + S-Adenosyl-L-homocysteine (R08774). Catalysed by 2-methoxy-6-polyprenyl-1,4-benzoquinol methylase: COQ5.
* UDP-glucose <=> D-Glucose 1-phosphate. UDP-glucose + H2O <=> UMP + D-Glucose 1-phosphate (R00287, EC 3.6.1.9). Catalysed by ectonucleotide pyrophosphatase/phosphodiesterase family member 1/3: ENPP1, ENPP3.
* Sucrose <=> D-Glucose + D-Fructose. Sucrose + H2O <=> D-Fructose + D-Glucose (R00801, EC 3.2.1.20). Catalysed by alpha-glucosidase: 135174232; lysosomal alpha-glucosidase: GAA (135179223), 135180875; neutral alpha-glucosidase C: GANC (135176906).
* D-Glucose 1-phosphate <=> alpha-D-Glucose 1,6-bisphosphate. 3-Phospho-D-glyceroyl phosphate + D-Glucose 1-phosphate <=> 3-Phospho-D-glycerate + alpha-D-Glucose 1,6-bisphosphate (R01660, EC 2.7.1.106). Catalysed by glucose-1,6-bisphosphate synthase: PGM2L1 (135175804).
* Cellobiose <=> D-Glucose. Cellobiose + H2O <=> 2 D-Glucose (R00306, EC 3.2.1.21). Catalysed by beta-glucosidase: 135190874.
* Cellodextrin <=> Cellobiose. Cellodextrin + (n-2) H2O <=> (n-2) D-Glucose + Cellobiose (R02887, EC 3.2.1.21). Catalysed by beta-glucosidase: 135190874.
* beta-D-Glucoside <=> D-Glucose. beta-D-Glucoside + H2O <=> D-Glucose + ROH (R03527, EC 3.2.1.21). Catalysed by beta-glucosidase: 135190874.
* D-Glucuronolactone <=> D-Glucarate. D-Glucuronolactone + NAD+ + 2 H2O <=> D-Glucarate + NADH + H+ (R02957, EC 1.2.1.3). Catalysed by aldehyde dehydrogenase (NAD+): 135187309, ALDH3A2, ALDH2; aldehyde dehydrogenase family 9 member A1: ALDH9A1; aldehyde dehydrogenase family 7 member A1: ALDH7A1.
* (GlcNAc)3 (Man)3 (Asn)1 <=> (GlcNAc)3 (LFuc)1 (Man)3 (Asn)1. GDP-L-fucose + G00014 <=> GDP + G10770 (R09319, EC 2.4.1.68). Catalysed by glycoprotein 6-alpha-L-fucosyltransferase: FUT8.
* (Gal)1 (GlcNAc)3 (LFuc)1 (Man)3 (Asn)1 <=> (Gal)1 (GlcNAc)2 (LFuc)1 (Man)3 (Asn)1. G13057 + H2O <=> N-Acetyl-D-glucosamine + G13058 (R09323, EC 3.2.1.52). Catalysed by hexosaminidase: HEXD (135179283), 135180742.
* Indole-3-acetaldehyde <=> Indole-3-acetate. Indole-3-acetaldehyde + NAD+ + H2O <=> Indole-3-acetate + NADH + H+ (R02678, EC 1.2.1.3). Catalysed by aldehyde dehydrogenase (NAD+): 135187309, ALDH3A2, ALDH2; aldehyde dehydrogenase family 9 member A1: ALDH9A1; aldehyde dehydrogenase family 7 member A1: ALDH7A1.
* 3,4-Dihydroxyphenylacetaldehyde <=> 3,4-Dihydroxyphenylacetate. 3,4-Dihydroxyphenylacetaldehyde + NAD+ + H2O <=> 3,4-Dihydroxyphenylacetate + NADH + H+ (R03300, EC 1.2.1.5). Catalysed by aldehyde dehydrogenase (NAD(P)+): 135186002.
* 3,4-Dihydroxyphenylacetaldehyde <=> 3,4-Dihydroxyphenylacetate. 3,4-Dihydroxyphenylacetaldehyde + NADP+ + H2O <=> 3,4-Dihydroxyphenylacetate + NADPH + H+ (R03302, EC 1.2.1.5). Catalysed by aldehyde dehydrogenase (NAD(P)+): 135186002.
* L-Formylkynurenine <=> Formylanthranilate. L-Formylkynurenine + H2O <=> Formylanthranilate + L-Alanine (R03936, EC 3.7.1.3). Catalysed by kynureninase: KYNU.
* Formylanthranilate <=> Anthranilate. Formylanthranilate + H2O <=> Formate + Anthranilate (R00988, EC 3.5.1.9). Catalysed by arylformamidase: AFMID.
* Anthranilate <=> L-Kynurenine. L-Kynurenine + H2O <=> Anthranilate + L-Alanine (R00987, EC 3.7.1.3). Catalysed by kynureninase: KYNU.
* L-Kynurenine <=> 4-(2-Aminophenyl)-2,4-dioxobutanoate. L-Kynurenine + 2-Oxoglutarate <=> 4-(2-Aminophenyl)-2,4-dioxobutanoate + L-Glutamate (R01956, EC 2.6.1.7). Catalysed by kynurenine---oxoglutarate transaminase / cysteine-S-conjugate beta-lyase / glutamine---phenylpyruvate transaminase: KYAT3, KYAT1; kynurenine/2-aminoadipate aminotransferase: AADAT.
* 3-Hydroxyanthranilate <=> Cinnavalininate. 2 3-Hydroxyanthranilate + 4 Oxygen <=> Cinnavalininate + 2 Superoxide + 2 Hydrogen peroxide + 2 H+ (R02670, EC 1.11.1.6). Catalysed by catalase: CAT.
* Nicotinate D-ribonucleotide <=> Nicotinate. Nicotinate D-ribonucleotide + Diphosphate + ADP + Orthophosphate <=> Nicotinate + 5-Phospho-alpha-D-ribose 1-diphosphate + ATP + H2O + H+ (R01724, EC 6.3.4.21). Catalysed by nicotinate phosphoribosyltransferase: NAPRT (135181329).
* 1-Methylnicotinamide <=> N1-Methyl-4-pyridone-5-carboxamide. 1-Methylnicotinamide + Oxygen + H2O <=> N1-Methyl-4-pyridone-5-carboxamide + Hydrogen peroxide + H+ (R04085, EC 1.2.3.1). Catalysed by aldehyde oxidase: AOX1.
* 1-Methylnicotinamide <=> N1-Methyl-2-pyridone-5-carboxamide. 1-Methylnicotinamide + Oxygen + H2O <=> N1-Methyl-2-pyridone-5-carboxamide + Hydrogen peroxide + H+ (R08408, EC 1.2.3.1). Catalysed by aldehyde oxidase: AOX1.
* Nicotinate D-ribonucleotide <=> Deamino-NAD+. Deamino-NAD+ + H2O <=> AMP + Nicotinate D-ribonucleotide (R03004, EC 3.6.1.22, 3.6.1.9). Catalysed by ectonucleotide pyrophosphatase/phosphodiesterase family member 1/3: ENPP1, ENPP3; NAD+ diphosphatase: NUDT12 (135173329), NUDT13 (135176514).
* Nicotinate D-ribonucleotide <=> Nicotinate D-ribonucleoside. Nicotinate D-ribonucleotide + H2O <=> Nicotinate D-ribonucleoside + Orthophosphate (R03346, EC 3.1.3.5). Catalysed by 5'-nucleotidase: NT5C2, NT5C1B, NT5C, NT5M, 135185940, NT5C1A, 135192359; 5'-nucleotidase: NT5E.
* Nicotinate D-ribonucleoside <=> Nicotinate. Nicotinate D-ribonucleoside + Orthophosphate <=> Nicotinate + alpha-D-Ribose 1-phosphate + H+ (R02295, EC 2.4.2.1). Catalysed by purine-nucleoside phosphorylase: PNP.
* Nicotinate D-ribonucleotide <=> Nicotinate D-ribonucleoside. Nicotinate D-ribonucleotide + ADP <=> Nicotinate D-ribonucleoside + ATP (R03347, EC 2.7.1.173). Catalysed by nicotinamide/nicotinate riboside kinase: 135182993, NMRK2 (135192224), NMRK1 (135193072).
* NAD+ <=> Nicotinamide. NAD+ + H2O <=> Nicotinamide + ADP-ribose (R00102, EC 3.2.2.6). Catalysed by ADP-ribosyl cyclase 1: 135179506; ADP-ribosyl cyclase 2: 135179507; NAD(+) hydrolase SARM1: SARM1 (135187598).
* NAD+ <=> NADP+. ATP + NAD+ <=> ADP + NADP+ (R00104, EC 2.7.1.23). Catalysed by NAD+ kinase: NADK (135190575), NADK2 (135193055).
